L-ornithine biosynthesis I in an organism or community that the file does not name
Subsystem of GCA_040096145.1 (dienerlab/2026_strain_course), a genome-scale metabolic model of an organism or community that the file does not name. It holds 6 reactions and 9 genes.

- H2O + N-Acetylornithine ⇌ Acetate + Ornithine in the cytosol. N2-Acetyl-L-ornithine amidohydrolase (EC 3.5.1.16), encoded by JBBMFH010000019_1_11. KEGG R00669; MetaNetX MNXR95377.
- H2O + N-Acetyl-L-citrulline ⇌ Acetate + Citrulline in the cytosol. N-acetyl-L-citrulline amidohydrolase (EC 3.5.1.16), encoded by JBBMFH010000019_1_11.
- 2-Oxoglutarate + N-Acetylornithine ⇌ L-Glutamate + 2-Acetamido-5-oxopentanoate in the cytosol. N2-Acetyl-L-ornithine:2-oxoglutarate aminotransferase (EC 2.6.1.11), encoded by JBBMFH010000001_1_206 or JBBMFH010000004_1_206 or JBBMFH010000028_1_36 or JBBMFH010000031_1_27. KEGG R02283; MetaNetX MNXR95388.
- L-Glutamate + Acetyl-CoA → H+ + CoA + N-Acetyl-L-glutamate in the cytosol. Acetyl-CoA:L-glutamate N-acetyltransferase (EC 2.3.1.1), encoded by JBBMFH010000003_1_33 or JBBMFH010000019_1_8. KEGG R00259; MetaNetX MNXR95259.
- ATP + N-Acetyl-L-glutamate ⇌ ADP + n-acetylglutamyl-phosphate in the cytosol. ATP:N-acetyl-L-glutamate 5-phosphotransferase (EC 2.7.2.8), encoded by JBBMFH010000019_1_9. KEGG R02649; MetaNetX MNXR95256.
- Phosphate + NADP + 2-Acetamido-5-oxopentanoate ⇌ H+ + NADPH + n-acetylglutamyl-phosphate in the cytosol. N-acetyl-L-glutamate-5-semialdehyde:NADP+ 5-oxidoreductase (phosphrylating) (EC 1.2.1.38), encoded by JBBMFH010000019_1_10. KEGG R03443; MetaNetX MNXR95530.